One subsystem of EMBL GEMs Isoptericola variabilis 225, a genome-scale metabolic model of Isoptericola variabilis 225: 14 reactions and 21 genes.
The model file names no subsystems; reactions are grouped by the subsystem or pathway that their identifiers have in BiGG, VMH, KEGG or MetaCyc, so a group may be only a fragment of its pathway.

1. Oxoglutarate dehydrogenase (dihydrolipoamide S-succinyltransferase), EC 2.3.1.61
   CoA + S Succinyldihydrolipoamide -> Succinyl-CoA + Dihydrolipoamide  (cytosol)
   Genes: WP_013837454.1 or WP_013838990.1

2. Succinyl-CoA synthetase (ADP-forming), EC 6.2.1.5
   ATP + CoA + Succinate <-> ADP + Phosphate + Succinyl-CoA  (cytosol)
   Genes: WP_013837939.1 and WP_013837940.1

3. Fumarate reductase, EC 1.3.99.1
   2-Demethylmenaquinol 8 + Fumarate -> 2-Demethylmenaquinone 8 + Succinate  (cytosol)
   Genes: (WP_013838134.1 and WP_013838135.1 and WP_013838136.1 and WP_081474811.1) or (WP_013838135.1 and WP_013838136.1 and WP_013838829.1 and WP_081474811.1) or (WP_013838135.1 and WP_013838136.1 and WP_013838830.1 and WP_081474811.1)

4. Fumarase, EC 4.2.1.2
   Fumarate + H2O <-> L-Malate  (cytosol)
   Genes: WP_013838079.1

5. Malate dehydrogenase, EC 1.1.1.37
   L-Malate + NAD+ <-> H+ + NADH + Oxaloacetate  (cytosol)
   Genes: WP_013837267.1 or WP_013838423.1 or WP_041294768.1

6. Citrate synthase, EC 2.3.3.3
   Acetyl-CoA + H2O + Oxaloacetate -> Citrate + CoA + H+  (cytosol)
   Genes: WP_013838118.1 or WP_013839432.1

7. Aconitase, EC 4.2.1.3
   Citrate <-> Isocitrate  (cytosol)
   Genes: WP_013838913.1

8. Isocitrate dehydrogenase (NADP), EC 1.1.1.42
   Isocitrate + NADP+ <-> 2-Oxoglutarate + CO2 + NADPH  (cytosol)
   Genes: WP_013837537.1

9. 2 oxoglutarate decarboxylase, EC 4.1.1.71
   2-Oxoglutarate + H+ -> CO2 + Succinic semialdehyde  (cytosol)
   Genes: WP_013839439.1

10. Citrate lyase, EC 4.1.3.6
   Citrate -> Acetate + Oxaloacetate  (cytosol)
   Genes: WP_013837714.1

11. Malate dehydrogenase (ubiquinone 8 as acceptor)
   L-Malate + Ubiquinone-8 -> Oxaloacetate + Ubiquinol-8  (cytosol)
   Genes: WP_013839148.1

12. Malate dehydrogenase (menaquinone 8 as acceptor)
   L-Malate + Menaquinone 8 -> Menaquinol 8 + Oxaloacetate  (cytosol)
   Genes: WP_013839148.1

13. Fumarate reductase
   Fumarate + Menaquinol 8 -> Menaquinone 8 + Succinate  (cytosol)
   Genes: (WP_013838134.1 and WP_013838135.1 and WP_013838136.1 and WP_081474811.1) or (WP_013838135.1 and WP_013838136.1 and WP_013838829.1 and WP_081474811.1) or (WP_013838135.1 and WP_013838136.1 and WP_013838830.1 and WP_081474811.1)

14. Succinate dehydrogenase, EC 1.3.5.1
   FADH2 + Fumarate -> FAD + Succinate  (cytosol)
   Genes: (WP_013838134.1 and WP_013838135.1 and WP_013838136.1 and WP_081474811.1) or (WP_013838135.1 and WP_013838136.1 and WP_013838829.1 and WP_081474811.1) or (WP_013838135.1 and WP_013838136.1 and WP_013838830.1 and WP_081474811.1)

Genes: WP_013838913.1, WP_013837454.1, WP_013838990.1, WP_013837714.1, WP_013838118.1, WP_013839432.1, WP_013838134.1, WP_013838135.1, WP_013838136.1, WP_081474811.1, WP_013838829.1, WP_013838830.1, WP_013838079.1, WP_013837537.1, WP_013837267.1, WP_013838423.1, WP_041294768.1, WP_013839148.1, WP_013839439.1, WP_013837939.1, WP_013837940.1

Subsystem: Citric Acid Cycle